One subsystem of Results_151012_ethanol_0.25_iMM904_NADcorrected_1127_FTHFLm_YPEtoh (tlawrence3/Tasmanian-Devil), a genome-scale metabolic model of Saccharomyces cerevisiae S288C: 10 reactions.
The model file names no subsystems; reactions are grouped by the subsystem or pathway that their identifiers have in BiGG, VMH, KEGG or MetaCyc, so a group may be only a fragment of its pathway.

1. 6 phospho D glucono 1 5 lactone endoplasmic reticular transport via diffusion
   6 phospho D glucono 1 5 lactone [cytosol] <-> 6 phospho D glucono 1 5 lactone [endoplasmic reticulum]

2. Dolichol phosphate endoplasmic reticular transport via proton symport
   Dolichol_phosphate [cytosol] + H [cytosol] <-> Dolichol_phosphate [endoplasmic reticulum] + H [endoplasmic reticulum]

3. Ergosterol endoplasmic reticular transport
   Ergosterol [endoplasmic reticulum] <-> Ergosterol [cytosol]

4. Ergosta 5 6 22 24  28  tetraen 3beta ol endoplamic reticular transport
   Ergosta 5 7 22 24 28 tetraen 3beta ol [cytosol] <-> Ergosta 5 7 22 24 28 tetraen 3beta ol [endoplasmic reticulum]

5. Glucose 6 phosphate endoplasmic reticular transport via diffusion
   D Glucose 6 phosphate [cytosol] <-> D Glucose 6 phosphate [endoplasmic reticulum]

6. H2O endoplasmic reticulum transport
   H2O [cytosol] <-> H2O [endoplasmic reticulum]

7. Mannan endoplasmic reticulum transport via diffusion
   Mannan [cytosol] <-> Mannan [endoplasmic reticulum]

8. O2  transport  endoplasmic reticulum
   O2 [cytosol] <-> O2 [endoplasmic reticulum]

9. Squalene 2 3 epoxide endoplamic reticular transport
   S Squalene 2 3 epoxide [endoplasmic reticulum] <-> S Squalene 2 3 epoxide [cytosol]

10. Squalene endoplamic reticular transport
   Squalene [cytosol] <-> Squalene [endoplasmic reticulum]

Subsystem: Transport, Endoplasmic Reticular